Lipopolysaccharide biosynthesis in Pasteurella multocida
Subsystem of 747.973 (emmamglass/PATHGENN), a genome-scale metabolic model of Pasteurella multocida. It holds 21 reactions and 26 genes.
The model file names no subsystems; reactions are grouped by the subsystem or pathway that their identifiers have in BiGG, VMH, KEGG or MetaCyc, so a group may be only a fragment of its pathway.
Identifiers like pmu:PM0648 are KEGG genes, often of other species, which seem to stand in for this genome's matching genes.

reaction | equation | compartment | EC | gene rule | PMID
sedoheptulose 7-phosphate isomerase | Sedoheptulose7-phosphate <-> D-Glycero-D-manno-heptose7-phosphate | cytosol | 5.3.1.28 | pdag:4362423_00226 or pmu:PM0648 | -
D-glycero-D-manno-heptose 7-phosphate kinase | ATP + D-Glycero-D-manno-heptose7-phosphate <-> D-Glycero-D-manno-heptose1-7-bisphosphate + ADP + H+ | cytosol | 2.7.1.167 | pdag:4362423_00581 | -
D-Glycero-Beta-D-Manno-Heptose 1,7-Bisphosphate 7-Phosphohydrolase | H2O + D-Glycero-D-manno-heptose1-7-bisphosphate <-> Phosphate + D-Glycero-D-manno-heptose1-phosphate | cytosol | 3.1.3.82 | pdag:4362423_02018 | -
D-glycero-D-manno-hepose 1-phosphate adenyltransferase | D-Glycero-D-manno-heptose1-phosphate + ATP -> ADP-D-glycero-D-manno-heptose + PPi | cytosol | 2.7.7.70 | pdag:4362423_00581 | -
ADP-D-glycero-D-manno-heptose 6-epimerase | ADP-D-glycero-D-manno-heptose <-> ADP-L-glycero-D-manno-heptose | cytosol | 5.1.3.20 | pdag:4362423_01536 | -
D-glycero-alpha-D-manno-heptose 7-phosphate aldose-ketose-isomerase | Sedoheptulose7-phosphate <-> (5R)-5-[(1R)-1-hydroxy-2-(phosphonatooxy)ethyl]-alpha-D-lyxopyranose | cytosol | 5.3.1.28 | pdag:4362423_00226 or pmu:PM0648 | -
D-Glycero-Alpha-D-Manno-Heptose 1,7-Bisphosphate 7-Phosphohydrolase | (5R)-5-[(1R)-1-hydroxy-2-(phosphonatooxy)ethyl]-1-O-phosphonato-alpha-D-lyxopyranose + H2O <-> 1-O-phosphonato-D-glycero-alpha-D-manno-heptopyranose + Phosphate | cytosol | 3.1.3.83 | pdag:4362423_02018 | -
Udp-2,3-Diacylglucosamine Pyrophosphatase | UDP-2,3-bis(3-hydroxytetradecanoyl)glucosamine + H2O -> Lipid X + 2 H+ + UMP | cytosol | 3.6.1.54 | pdag:4362423_00398 | -
Udp-2,3-Bis(3-Hydroxytetradecanoyl)Glucosamine:2,3-Bis-(3-Hydroxytetradecanoyl)-Alpha-D-Glucosaminyl-1-Phosphate 2,3-Bis(3-Hydroxytetradecanoyl)-Glucosaminyltransferase | UDP-2,3-bis(3-hydroxytetradecanoyl)glucosamine + Lipid X <-> Lipid A disaccharide + UDP | cytosol | 2.4.1.182 | bacc:BRDCF_p905 or pdag:4362423_01391 | -
Lipid-A 4'-Kinase | Lipid A disaccharide + ATP <-> ADP + H+ + Lipid IV(A) | cytosol | 2.7.1.130 | pdag:4362423_01054 or net:Neut_2110 | -
Cmp-3-Deoxy-D-Manno-Oct-2-Ulosonate:Lipid Iva 3-Deoxy-D-Manno-Oct-2-Ulosonate Transferase | Lipid IV(A) + CMP-KDO <-> KDO-lipid IV(A) + CMP + H+ | cytosol | 2.4.99.12 | hor:Hore_18890 or pdag:4362423_01454 or hhl:Halha_2401 | -
Cmp-3-Deoxy-D-Manno-Oct-2-Ulosonate:(Kdo)-Lipid Iva 3-Deoxy-D-Manno-Oct-2-Ulosonate Transferase | CMP-KDO + KDO-lipid IV(A) <-> kdo2-lipid iva + CMP + H+ | cytosol | 2.4.99.13 | hor:Hore_18890 or pdag:4362423_01454 or hhl:Halha_2401 | -
LAUROYLACYLTRAN-RXN | kdo2-lipid iva + Dodecanoyl-ACP <-> Lauroyl-KDO2-lipid IV(A) + ACP | cytosol | 2.3.1.-, 2.3.1.241 | pdag:4362423_00580 or glo:Glov_2207 | -
Endotoxin Synthesis (myristoyl transferase) | kdo2-lipid a + ACP <-> Lauroyl-KDO2-lipid IV(A) + Myristoyl-ACP | cytosol | 2.3.1.- | btrh:F543_17070 or pdag:4362423_00497 | -
(R)-3-Hydroxytetradecanoly-[Acyl-Carrier-Protein]:Udp-N-Acetyl-Glucosamine 3-O-(3-Hydroxytetradecanoyl)Transferase | UDP-N-acetylglucosamine + HMA + H+ <-> UDP-3-O-(beta-hydroxymyristoyl)-N-acetylglucosamine + ACP | cytosol | 2.3.1.129 | pmu:PM1996 | -
LpxC deacetylase | H2O + UDP-3-O-(beta-hydroxymyristoyl)-N-acetylglucosamine <-> UDP-3-O-(beta-hydroxymyristoyl)-D-glucosamine + Acetate | cytosol | 3.5.1.108 | pdag:4362423_00248 | -
(3R)-3-Hydroxymyristoyl-[Acyl-Carrier Protein]:Udp-3-O-[(3R)-3-Hydroxymyristoyl]-Alpha-D-Glucosamine N-Acetyltransferase | UDP-2,3-bis(3-hydroxytetradecanoyl)glucosamine + ACP <-> UDP-3-O-(beta-hydroxymyristoyl)-D-glucosamine + HMA | cytosol | 2.3.1.191 | pdag:4362423_01394 | -
Atp:(Kdo)-Lipid Iva 3-Deoxy-Alpha-D-Manno-Oct-2-Ulopyranose 4-Phosphotransferase | ATP + KDO-lipid IV(A) <-> 4-O-Phospho-alpha-Kdo-(2->6)-lipid IVA + ADP + H+ | cytosol | 2.7.1.166 | pdag:4362423_01452 | -
2-Dehydro-3-deoxy-D-octonate-8-phosphate | H2O + Phosphoenolpyruvate + D-Arabinose5-phosphate -> Phosphate + 3-Deoxy-D-manno-octulosonate8-phosphate | cytosol | 2.5.1.55, 4.1.2.16 | pdag:4362423_00916 | -
3-Deoxy-Manno-Octulosonate-8-Phosphatase | 3-Deoxy-D-manno-octulosonate8-phosphate + H2O -> KDO + Phosphate | cytosol | 3.1.3.45 | era:ERE_05920 or pdag:4362423_00848 | -
CTP:3-deoxy-D-manno-octulosonate cytidylyltransferase | CTP + KDO -> CMP-KDO + PPi + H+ | cytosol | 2.7.7.38 | pdag:4362423_01052 or lyj:FKV23_08795 | -